MAGs_co_5657 (ParkinsonLab/ChickenGIT_modeling): lipid IVA biosynthesis (P. gingivalis)
Organism: an organism or community that the file does not name
6 reactions and 5 genes.

1. (R)-3-Hydroxytetradecanoly-[acyl-carrier-protein]:UDP-N-acetyl-glucosamine 3-O-(3-hydroxytetradecanoyl)transferase, EC 2.3.1.129
   UDP-N-acetylglucosamine + HMA => UDP-3-O-(beta-hydroxymyristoyl)-N-acetylglucosamine + ACP  (cytosol)
   Genes: MAGs_co_5657_fna3_213618_214394
   KEGG R04567; MetaNetX MNXR105028

2. UDP-3-O-[(3R)-3-hydroxymyristoyl]-N-acetylglucosamine amidohydrolase, EC 3.5.1.108
   H2O + UDP-3-O-(beta-hydroxymyristoyl)-N-acetylglucosamine <=> Acetate + UDP-3-O-(beta-hydroxymyristoyl)-D-glucosamine  (cytosol)
   Genes: MAGs_co_5657_fna1_70207_69356
   KEGG R04587; MetaNetX MNXR105110

3. (3R)-3-hydroxymyristoyl-[acyl-carrier protein]:UDP-3-O-[(3R)-3-hydroxymyristoyl]-alpha-D-glucosamine N-acetyltransferase, EC 2.3.1.191
   UDP-3-O-(beta-hydroxymyristoyl)-D-glucosamine + HMA => H+ + UDP-2,3-bis(3-hydroxytetradecanoyl)glucosamine + ACP  (cytosol)
   Genes: MAGs_co_5657_fna1_32351_33337
   KEGG R04550; MetaNetX MNXR105007

4. UDP-2,3-bis[(3R)-3-hydroxymyristoyl]-alpha-D-glucosamine 2,3-bis[(3R)-3-hydroxymyristoyl]-beta-D-glucosaminyl 1-phosphate phosphohydrolase, EC 3.6.1.54
   H2O + UDP-2,3-bis(3-hydroxytetradecanoyl)glucosamine => 2 H+ + UMP + Lipid X  (cytosol)
   KEGG R04549; MetaNetX MNXR105170

5. UDP-2,3-bis(3-hydroxytetradecanoyl)glucosamine:2,3-bis-(3-hydroxytetradecanoyl)-alpha-D-glucosaminyl-1-phosphate 2,3-bis(3-hydroxytetradecanoyl)-glucosaminyltransferase, EC 2.4.1.182
   UDP-2,3-bis(3-hydroxytetradecanoyl)glucosamine + Lipid X <=> UDP + Lipid A disaccharide  (cytosol)
   Genes: MAGs_co_5657_fna11_8326_9393
   KEGG R04606; MetaNetX MNXR101119

6. ATP:2,3,2',3'-tetrakis(3-hydroxytetradecanoyl)-D-glucosaminyl-beta-D-1,6-glucosaminyl-alpha-phosphate 4-O'-phosphotransferase, EC 2.7.1.130
   ATP + Lipid A disaccharide => ADP + H+ + Lipid IV(A)  (cytosol)
   Genes: MAGs_co_5657_fna9_42494_43387
   KEGG R04657; MetaNetX MNXR104762